Generated by homology with MetaCyc database (JunGeng/Microbiota-D3), a genome-scale metabolic model of Streptococcus equinus: subsystems with one or two reactions (part 2 of 4)

- isopentenyl diphosphate + (2E,6E)-farnesyl diphosphate → geranylgeranyl diphosphate + diphosphate in the system. geranylgeranyl pyrophosphate synthase;geranylgeranyl diohosphate synthase;geranylgeranyl diphosphate synthase;omega,E,E,E-geranyl-geranyl diphosphate synthase;farnesyltranstransferase;fusicoccadiene synthase (EC 2.5.1.29), encoded by WP_045798134.1.
Subsystem: methyl phomopsenoate biosynthesis

- isopentenyl diphosphate + (2E,6E)-farnesyl diphosphate → geranylgeranyl diphosphate + diphosphate in the system. geranylgeranyl pyrophosphate synthase;geranylgeranyl diohosphate synthase;geranylgeranyl diphosphate synthase;omega,E,E,E-geranyl-geranyl diphosphate synthase;farnesyltranstransferase;fusicoccadiene synthase (EC 2.5.1.29), encoded by WP_045798134.1.
Subsystem: ophiobolin F biosynthesis

- isopentenyl diphosphate + (2E,6E)-farnesyl diphosphate → geranylgeranyl diphosphate + diphosphate in the system. geranylgeranyl pyrophosphate synthase;geranylgeranyl diohosphate synthase;geranylgeranyl diphosphate synthase;omega,E,E,E-geranyl-geranyl diphosphate synthase;farnesyltranstransferase;fusicoccadiene synthase (EC 2.5.1.29), encoded by WP_045798134.1.
Subsystem: paspaline biosynthesis

- isopentenyl diphosphate + (2E,6E)-farnesyl diphosphate → geranylgeranyl diphosphate + diphosphate in the system. geranylgeranyl pyrophosphate synthase;geranylgeranyl diohosphate synthase;geranylgeranyl diphosphate synthase;omega,E,E,E-geranyl-geranyl diphosphate synthase;farnesyltranstransferase;fusicoccadiene synthase (EC 2.5.1.29), encoded by WP_045798134.1.
Subsystem: plaunotol biosynthesis

- isopentenyl diphosphate + (2E,6E)-farnesyl diphosphate → geranylgeranyl diphosphate + diphosphate in the system. geranylgeranyl pyrophosphate synthase;geranylgeranyl diohosphate synthase;geranylgeranyl diphosphate synthase;omega,E,E,E-geranyl-geranyl diphosphate synthase;farnesyltranstransferase;fusicoccadiene synthase (EC 2.5.1.29), encoded by WP_045798134.1.
Subsystem: stellatic acid biosynthesis

- ATP + riboflavin → ADP + FMN + H+ in the system. riboflavin kinase (EC 2.7.1.26), encoded by WP_045797888.1.
- ATP + FMN + H+ → FAD + diphosphate in the system. FAD synthetase;FMN adenylyltransferase (EC 2.7.7.2), encoded by WP_045797888.1.
Subsystem: flavin biosynthesis IV (mammalian)

- H2O + xanthosine → D-Ribose + xanthine in the system. xanthosine nucleosidase (EC 3.2.2.1), encoded by WP_045797714.1.
Subsystem: guanosine nucleotides degradation I

- L-cysteine + -Cys- → L-alanine + C15812 in the system. cysteine desulfurase;L-cysteine:[protein cysteine] sulfurtransferase, encoded by WP_024343899.1 or WP_045797974.1.
Subsystem: L-alanine biosynthesis III

- L-cysteine + -Cys- → L-alanine + C15812 in the system. cysteine desulfurase;L-cysteine:[protein cysteine] sulfurtransferase, encoded by WP_024343899.1 or WP_045797974.1.
Subsystem: molybdenum cofactor biosynthesis

- L-cysteine + -Cys- → L-alanine + C15812 in the system. cysteine desulfurase;L-cysteine:[protein cysteine] sulfurtransferase, encoded by WP_024343899.1 or WP_045797974.1.
Subsystem: tRNA-uridine 2-thiolation (cytoplasmic)

- L-cysteine + -Cys- → L-alanine + C15812 in the system. cysteine desulfurase;L-cysteine:[protein cysteine] sulfurtransferase, encoded by WP_024343899.1 or WP_045797974.1.
Subsystem: tRNA-uridine 2-thiolation (mammalian mitochondria)

- L-cysteine + -Cys- → L-alanine + C15812 in the system. cysteine desulfurase;L-cysteine:[protein cysteine] sulfurtransferase, encoded by WP_024343899.1 or WP_045797974.1.
Subsystem: tRNA-uridine 2-thiolation (thermophilic bacteria)

- L-cysteine + -Cys- → L-alanine + C15812 in the system. cysteine desulfurase;L-cysteine:[protein cysteine] sulfurtransferase, encoded by WP_024343899.1 or WP_045797974.1.
- D-glyceraldehyde 3-phosphate + H+ + pyruvate → CO2 + 1-deoxy-D-xylulose 5-phosphate in the system. 1-deoxy-D-xylulose-5-phosphate synthase;1-deoxy-D-xylulose 5-phosphate synthase;1-deoxyxylulose-5-phosphate synthase (EC 2.2.1.7), encoded by WP_045797817.1.
Subsystem: thiazole biosynthesis I (facultative anaerobic bacteria)

- D-glyceraldehyde 3-phosphate + H+ + pyruvate → CO2 + 1-deoxy-D-xylulose 5-phosphate in the system. 1-deoxy-D-xylulose-5-phosphate synthase;1-deoxy-D-xylulose 5-phosphate synthase;1-deoxyxylulose-5-phosphate synthase (EC 2.2.1.7), encoded by WP_045797817.1.
Subsystem: pyridoxal 5'-phosphate biosynthesis I

- alpha-D-glucopyranose 1-phosphate + H+ + dTTP → dTDP-alpha-D-glucose + diphosphate in the system. glucose-1-phosphate thymidylyltransferase;dTDP-glucose pyrophosphorylase (EC 2.7.7.24), encoded by rfbA.
- dTDP-alpha-D-glucose → dTDP-4-dehydro-6-deoxy-alpha-D-glucopyranose + H2O in the system. dTDP-glucose 4,6-dehydratase;dTDP-D-glucose 4,6-dehydratase;dTDP-glucose-4,6-dehydratase (EC 4.2.1.46), encoded by rfbB.
Subsystem: dTDP-3-acetamido-3,6-dideoxy-alpha-D-glucose biosynthesis

- alpha-D-glucopyranose 1-phosphate + H+ + dTTP → dTDP-alpha-D-glucose + diphosphate in the system. glucose-1-phosphate thymidylyltransferase;dTDP-glucose pyrophosphorylase (EC 2.7.7.24), encoded by rfbA.
- dTDP-alpha-D-glucose → dTDP-4-dehydro-6-deoxy-alpha-D-glucopyranose + H2O in the system. dTDP-glucose 4,6-dehydratase;dTDP-D-glucose 4,6-dehydratase;dTDP-glucose-4,6-dehydratase (EC 4.2.1.46), encoded by rfbB.
Subsystem: dTDP-3-acetamido-alpha-D-fucose biosynthesis

- alpha-D-glucopyranose 1-phosphate + H+ + dTTP → dTDP-alpha-D-glucose + diphosphate in the system. glucose-1-phosphate thymidylyltransferase;dTDP-glucose pyrophosphorylase (EC 2.7.7.24), encoded by rfbA.
- dTDP-alpha-D-glucose → dTDP-4-dehydro-6-deoxy-alpha-D-glucopyranose + H2O in the system. dTDP-glucose 4,6-dehydratase;dTDP-D-glucose 4,6-dehydratase;dTDP-glucose-4,6-dehydratase (EC 4.2.1.46), encoded by rfbB.
Subsystem: dTDP-4-O-demethyl-beta-L-noviose biosynthesis

- alpha-D-glucopyranose 1-phosphate + H+ + dTTP → dTDP-alpha-D-glucose + diphosphate in the system. glucose-1-phosphate thymidylyltransferase;dTDP-glucose pyrophosphorylase (EC 2.7.7.24), encoded by rfbA.
- dTDP-alpha-D-glucose → dTDP-4-dehydro-6-deoxy-alpha-D-glucopyranose + H2O in the system. dTDP-glucose 4,6-dehydratase;dTDP-D-glucose 4,6-dehydratase;dTDP-glucose-4,6-dehydratase (EC 4.2.1.46), encoded by rfbB.
Subsystem: dTDP-6-deoxy-alpha-D-allose biosynthesis

- alpha-D-glucopyranose 1-phosphate + H+ + dTTP → dTDP-alpha-D-glucose + diphosphate in the system. glucose-1-phosphate thymidylyltransferase;dTDP-glucose pyrophosphorylase (EC 2.7.7.24), encoded by rfbA.
- dTDP-alpha-D-glucose → dTDP-4-dehydro-6-deoxy-alpha-D-glucopyranose + H2O in the system. dTDP-glucose 4,6-dehydratase;dTDP-D-glucose 4,6-dehydratase;dTDP-glucose-4,6-dehydratase (EC 4.2.1.46), encoded by rfbB.
Subsystem: dTDP-D-beta-fucofuranose biosynthesis

- alpha-D-glucopyranose 1-phosphate + H+ + dTTP → dTDP-alpha-D-glucose + diphosphate in the system. glucose-1-phosphate thymidylyltransferase;dTDP-glucose pyrophosphorylase (EC 2.7.7.24), encoded by rfbA.
- dTDP-alpha-D-glucose → dTDP-4-dehydro-6-deoxy-alpha-D-glucopyranose + H2O in the system. dTDP-glucose 4,6-dehydratase;dTDP-D-glucose 4,6-dehydratase;dTDP-glucose-4,6-dehydratase (EC 4.2.1.46), encoded by rfbB.
Subsystem: dTDP-D-desosamine biosynthesis

- alpha-D-glucopyranose 1-phosphate + H+ + dTTP → dTDP-alpha-D-glucose + diphosphate in the system. glucose-1-phosphate thymidylyltransferase;dTDP-glucose pyrophosphorylase (EC 2.7.7.24), encoded by rfbA.
- dTDP-alpha-D-glucose → dTDP-4-dehydro-6-deoxy-alpha-D-glucopyranose + H2O in the system. dTDP-glucose 4,6-dehydratase;dTDP-D-glucose 4,6-dehydratase;dTDP-glucose-4,6-dehydratase (EC 4.2.1.46), encoded by rfbB.
Subsystem: dTDP-D-forosamine biosynthesis

- alpha-D-glucopyranose 1-phosphate + H+ + dTTP → dTDP-alpha-D-glucose + diphosphate in the system. glucose-1-phosphate thymidylyltransferase;dTDP-glucose pyrophosphorylase (EC 2.7.7.24), encoded by rfbA.
- dTDP-alpha-D-glucose → dTDP-4-dehydro-6-deoxy-alpha-D-glucopyranose + H2O in the system. dTDP-glucose 4,6-dehydratase;dTDP-D-glucose 4,6-dehydratase;dTDP-glucose-4,6-dehydratase (EC 4.2.1.46), encoded by rfbB.
Subsystem: dTDP-D-olivose, dTDP-D-oliose and dTDP-D-mycarose biosynthesis

- alpha-D-glucopyranose 1-phosphate + H+ + dTTP → dTDP-alpha-D-glucose + diphosphate in the system. glucose-1-phosphate thymidylyltransferase;dTDP-glucose pyrophosphorylase (EC 2.7.7.24), encoded by rfbA.
- dTDP-alpha-D-glucose → dTDP-4-dehydro-6-deoxy-alpha-D-glucopyranose + H2O in the system. dTDP-glucose 4,6-dehydratase;dTDP-D-glucose 4,6-dehydratase;dTDP-glucose-4,6-dehydratase (EC 4.2.1.46), encoded by rfbB.
Subsystem: dTDP-D-ravidosamine and dTDP-4-acetyl-D-ravidosamine biosynthesis

- alpha-D-glucopyranose 1-phosphate + H+ + dTTP → dTDP-alpha-D-glucose + diphosphate in the system. glucose-1-phosphate thymidylyltransferase;dTDP-glucose pyrophosphorylase (EC 2.7.7.24), encoded by rfbA.
- dTDP-alpha-D-glucose → dTDP-4-dehydro-6-deoxy-alpha-D-glucopyranose + H2O in the system. dTDP-glucose 4,6-dehydratase;dTDP-D-glucose 4,6-dehydratase;dTDP-glucose-4,6-dehydratase (EC 4.2.1.46), encoded by rfbB.
Subsystem: dTDP-L-daunosamine biosynthesis

- alpha-D-glucopyranose 1-phosphate + H+ + dTTP → dTDP-alpha-D-glucose + diphosphate in the system. glucose-1-phosphate thymidylyltransferase;dTDP-glucose pyrophosphorylase (EC 2.7.7.24), encoded by rfbA.
- dTDP-alpha-D-glucose → dTDP-4-dehydro-6-deoxy-alpha-D-glucopyranose + H2O in the system. dTDP-glucose 4,6-dehydratase;dTDP-D-glucose 4,6-dehydratase;dTDP-glucose-4,6-dehydratase (EC 4.2.1.46), encoded by rfbB.
Subsystem: dTDP-L-megosamine biosynthesis

- alpha-D-glucopyranose 1-phosphate + H+ + dTTP → dTDP-alpha-D-glucose + diphosphate in the system. glucose-1-phosphate thymidylyltransferase;dTDP-glucose pyrophosphorylase (EC 2.7.7.24), encoded by rfbA.
- dTDP-alpha-D-glucose → dTDP-4-dehydro-6-deoxy-alpha-D-glucopyranose + H2O in the system. dTDP-glucose 4,6-dehydratase;dTDP-D-glucose 4,6-dehydratase;dTDP-glucose-4,6-dehydratase (EC 4.2.1.46), encoded by rfbB.
Subsystem: dTDP-L-mycarose biosynthesis

- alpha-D-glucopyranose 1-phosphate + H+ + dTTP → dTDP-alpha-D-glucose + diphosphate in the system. glucose-1-phosphate thymidylyltransferase;dTDP-glucose pyrophosphorylase (EC 2.7.7.24), encoded by rfbA.
- dTDP-alpha-D-glucose → dTDP-4-dehydro-6-deoxy-alpha-D-glucopyranose + H2O in the system. dTDP-glucose 4,6-dehydratase;dTDP-D-glucose 4,6-dehydratase;dTDP-glucose-4,6-dehydratase (EC 4.2.1.46), encoded by rfbB.
Subsystem: dTDP-L-olivose biosynthesis

- alpha-D-glucopyranose 1-phosphate + H+ + dTTP → dTDP-alpha-D-glucose + diphosphate in the system. glucose-1-phosphate thymidylyltransferase;dTDP-glucose pyrophosphorylase (EC 2.7.7.24), encoded by rfbA.
- dTDP-alpha-D-glucose → dTDP-4-dehydro-6-deoxy-alpha-D-glucopyranose + H2O in the system. dTDP-glucose 4,6-dehydratase;dTDP-D-glucose 4,6-dehydratase;dTDP-glucose-4,6-dehydratase (EC 4.2.1.46), encoded by rfbB.
Subsystem: dTDP-L-rhamnose biosynthesis

- alpha-D-glucopyranose 1-phosphate + H+ + dTTP → dTDP-alpha-D-glucose + diphosphate in the system. glucose-1-phosphate thymidylyltransferase;dTDP-glucose pyrophosphorylase (EC 2.7.7.24), encoded by rfbA.
- dTDP-alpha-D-glucose → dTDP-4-dehydro-6-deoxy-alpha-D-glucopyranose + H2O in the system. dTDP-glucose 4,6-dehydratase;dTDP-D-glucose 4,6-dehydratase;dTDP-glucose-4,6-dehydratase (EC 4.2.1.46), encoded by rfbB.
Subsystem: dTDP-N-acetylthomosamine biosynthesis

- alpha-D-glucopyranose 1-phosphate + H+ + dTTP → dTDP-alpha-D-glucose + diphosphate in the system. glucose-1-phosphate thymidylyltransferase;dTDP-glucose pyrophosphorylase (EC 2.7.7.24), encoded by rfbA.
- dTDP-alpha-D-glucose → dTDP-4-dehydro-6-deoxy-alpha-D-glucopyranose + H2O in the system. dTDP-glucose 4,6-dehydratase;dTDP-D-glucose 4,6-dehydratase;dTDP-glucose-4,6-dehydratase (EC 4.2.1.46), encoded by rfbB.
Subsystem: dTDP-N-acetylviosamine biosynthesis

- alpha-D-glucopyranose 1-phosphate + H+ + dTTP → dTDP-alpha-D-glucose + diphosphate in the system. glucose-1-phosphate thymidylyltransferase;dTDP-glucose pyrophosphorylase (EC 2.7.7.24), encoded by rfbA.
- dTDP-alpha-D-glucose → dTDP-4-dehydro-6-deoxy-alpha-D-glucopyranose + H2O in the system. dTDP-glucose 4,6-dehydratase;dTDP-D-glucose 4,6-dehydratase;dTDP-glucose-4,6-dehydratase (EC 4.2.1.46), encoded by rfbB.
Subsystem: dTDP-alpha-D-mycaminose biosynthesis

- alpha-D-glucopyranose 1-phosphate + H+ + dTTP → dTDP-alpha-D-glucose + diphosphate in the system. glucose-1-phosphate thymidylyltransferase;dTDP-glucose pyrophosphorylase (EC 2.7.7.24), encoded by rfbA.
- dTDP-alpha-D-glucose → dTDP-4-dehydro-6-deoxy-alpha-D-glucopyranose + H2O in the system. dTDP-glucose 4,6-dehydratase;dTDP-D-glucose 4,6-dehydratase;dTDP-glucose-4,6-dehydratase (EC 4.2.1.46), encoded by rfbB.
Subsystem: dTDP-beta-L-4-epi-vancosamine biosynthesis

- alpha-D-glucopyranose 1-phosphate + H+ + dTTP → dTDP-alpha-D-glucose + diphosphate in the system. glucose-1-phosphate thymidylyltransferase;dTDP-glucose pyrophosphorylase (EC 2.7.7.24), encoded by rfbA.
- dTDP-alpha-D-glucose → dTDP-4-dehydro-6-deoxy-alpha-D-glucopyranose + H2O in the system. dTDP-glucose 4,6-dehydratase;dTDP-D-glucose 4,6-dehydratase;dTDP-glucose-4,6-dehydratase (EC 4.2.1.46), encoded by rfbB.
Subsystem: dTDP-beta-L-digitoxose biosynthesis

- (R)-2,3-dihydroxy-3-methylpentanoate → (S)-3-methyl-2-oxopentanoate + H2O in the system. 2,3-dihydroxy-3-methylvalerate hydro-lyase;(R)-2,3-dihydroxy-3-methylpentanoate dehydratase;dihydroxy-acid dehydratase (EC 4.2.1.9), encoded by ilvD.
- 2-oxobutanoate + H+ + pyruvate → (S)-2-aceto-2-hydroxybutanoate + CO2 in the system. (S)-2-aceto-2-hydroxybutanoate synthase;acetohydroxybutanoate synthase;pyruvate:2-oxobutanoate acetaldehydetransferase (decarboxylating) (EC 2.2.1.6), encoded by ACN0NP_RS06415 or ilvN.
Subsystem: L-isoleucine biosynthesis IV

- ATP + 1,2-Diacyl-sn-glycerol → ADP + 1-acyl-2-hexadecenoyl-sn-glycero-3-phosphate + H+ in the system. diacylglycerol kinase (EC 2.7.1.107), encoded by ACN0NP_RS08125.
Subsystem: phosphatidate metabolism, as a signaling molecule

- ATP + dGDP → ADP + dGTP in the system. dGDP kinase (EC 2.7.4.6), encoded by ndk.
Subsystem: guanosine deoxyribonucleotides de novo biosynthesis I

- GDP + Reduced-NrdH-Proteins → dGDP + Oxidized-NrdH-Proteins + H2O in the system. 2'-deoxyguanosine 5'-diphosphate:oxidized NrdH glutaredoxin-like protein oxidoreductase;GDP reductase (EC 1.17.4.1), encoded by WP_045798096.1.
- ATP + dGDP → ADP + dGTP in the system. dGDP kinase (EC 2.7.4.6), encoded by ndk.
Subsystem: guanosine deoxyribonucleotides de novo biosynthesis II

- D-erythrose 4-phosphate + phosphoenolpyruvate + H2O ⇌ 3-deoxy-D-arabino-heptulosonate 7-phosphate + phosphate in the system. 3-deoxy-7-phosphoheptulonate synthase;DAHP synthase (EC 2.5.1.54), encoded by WP_024343587.1 or WP_027968386.1.
- 3-deoxy-D-arabino-heptulosonate 7-phosphate → 3-dehydroquinate + phosphate in the system. 3-dehydroquinate synthase (EC 4.2.3.4), encoded by aroB.
Subsystem: 3-dehydroquinate biosynthesis I

- ATP + dADP → ADP + dATP in the system. dADP kinase (EC 2.7.4.6), encoded by ndk.
Subsystem: adenosine deoxyribonucleotides de novo biosynthesis

- ADP + Reduced-NrdH-Proteins → dADP + Oxidized-NrdH-Proteins + H2O in the system. 2'-deoxyadenosine 5'-diphosphate:oxidized NrdH glutaredoxin-like protein oxidoreductase;ADP reductase (EC 1.17.4.1), encoded by WP_045798096.1.
- ATP + dADP → ADP + dATP in the system. dADP kinase (EC 2.7.4.6), encoded by ndk.
Subsystem: adenosine deoxyribonucleotides de novo biosynthesis II

- (L-threonylcarbamoyl)adenylate + 16S -rRNA adenine → AMP + N6-L-threonylcarbamoyladenine37-tRNAs in the system. N6-L-threonylcarbamoyladenine synthase (EC 2.3.1.234), encoded by WP_045798447.1.
Subsystem: N6-L-threonylcarbamoyladenosine37-modified tRNA biosynthesis

- ATP + cytidine → ADP + CMP + H+ in the system. cytidine kinase (EC 2.7.1.213), encoded by WP_021141966.1.
- ATP + uridine → ADP + H+ + UMP in the system. uridine kinase (EC 2.7.1.48), encoded by WP_021141966.1.
Subsystem: pyrimidine ribonucleosides salvage I

- ATP + L-glutamine + UTP + H2O → ADP + CTP + L-glutamate + 2 H+ + phosphate in the system. CTP synthetase;CTP synthase (EC 6.3.4.2), encoded by ACN0NP_RS06370.
Subsystem: UTP and CTP dephosphorylation I

- ATP + L-glutamine + UTP + H2O → ADP + CTP + L-glutamate + 2 H+ + phosphate in the system. CTP synthetase;CTP synthase (EC 6.3.4.2), encoded by ACN0NP_RS06370.
Subsystem: UTP and CTP dephosphorylation II

- acetyl-CoA + oxaloacetate + H2O → citrate + CoA + H+ in the system. citrate synthase (EC 2.3.3.16, 2.3.3.1), encoded by WP_045798094.1.
- citrate ⇌ cis-aconitate + H2O in the system. citrate hydro-lyase;citrate dehydratase;citrate hydro-lyase (cis-aconitate-forming);aconitase;aconitate hydratase;Cytoplasmic aconitate hydratase, encoded by WP_045798095.1.
Subsystem: TCA cycle IV (2-oxoglutarate decarboxylase)

- acetyl-CoA + oxaloacetate + H2O → citrate + CoA + H+ in the system. citrate synthase (EC 2.3.3.16, 2.3.3.1), encoded by WP_045798094.1.
- citrate ⇌ cis-aconitate + H2O in the system. citrate hydro-lyase;citrate dehydratase;citrate hydro-lyase (cis-aconitate-forming);aconitase;aconitate hydratase;Cytoplasmic aconitate hydratase, encoded by WP_045798095.1.
Subsystem: TCA cycle V (2-oxoglutarate:ferredoxin oxidoreductase)

- acetyl-CoA + oxaloacetate + H2O → citrate + CoA + H+ in the system. citrate synthase (EC 2.3.3.16, 2.3.3.1), encoded by WP_045798094.1.
- citrate ⇌ cis-aconitate + H2O in the system. citrate hydro-lyase;citrate dehydratase;citrate hydro-lyase (cis-aconitate-forming);aconitase;aconitate hydratase;Cytoplasmic aconitate hydratase, encoded by WP_045798095.1.
Subsystem: TCA cycle VIII (helicobacter)

- acetyl-CoA + oxaloacetate + H2O → citrate + CoA + H+ in the system. citrate synthase (EC 2.3.3.16, 2.3.3.1), encoded by WP_045798094.1.
- citrate ⇌ cis-aconitate + H2O in the system. citrate hydro-lyase;citrate dehydratase;citrate hydro-lyase (cis-aconitate-forming);aconitase;aconitate hydratase;Cytoplasmic aconitate hydratase, encoded by WP_045798095.1.
Subsystem: glyoxylate cycle

- acetyl-CoA + oxaloacetate + H2O → citrate + CoA + H+ in the system. citrate synthase (EC 2.3.3.16, 2.3.3.1), encoded by WP_045798094.1.
- citrate ⇌ cis-aconitate + H2O in the system. citrate hydro-lyase;citrate dehydratase;citrate hydro-lyase (cis-aconitate-forming);aconitase;aconitate hydratase;Cytoplasmic aconitate hydratase, encoded by WP_045798095.1.
Subsystem: methylaspartate cycle

- chorismate ⇌ prephenate in the system. chorismate mutase (EC 5.4.99.5), encoded by WP_024343825.1.
- prephenate + H+ ⇌ CO2 + 3-phenyl-2-oxopropanoate + H2O in the system. prephenate dehydratase (EC 4.2.1.51), encoded by WP_024343825.1.
Subsystem: L-phenylalanine biosynthesis I

- chorismate ⇌ prephenate in the system. chorismate mutase (EC 5.4.99.5), encoded by WP_024343825.1.
Subsystem: L-phenylalanine biosynthesis II

- chorismate ⇌ prephenate in the system. chorismate mutase (EC 5.4.99.5), encoded by WP_024343825.1.
Subsystem: L-tyrosine biosynthesis I

- chorismate ⇌ prephenate in the system. chorismate mutase (EC 5.4.99.5), encoded by WP_024343825.1.
- L-arogenate + NADP+ → CO2 + NADPH + L-tyrosine in the system. arogenate dehydrogenase (EC 1.3.1.78), encoded by WP_045797797.1.
Subsystem: L-tyrosine biosynthesis II

- chorismate ⇌ prephenate in the system. chorismate mutase (EC 5.4.99.5), encoded by WP_024343825.1.
Subsystem: L-tyrosine biosynthesis III

- chorismate ⇌ prephenate in the system. chorismate mutase (EC 5.4.99.5), encoded by WP_024343825.1.
Subsystem: bacilysin biosynthesis

- chorismate ⇌ prephenate in the system. chorismate mutase (EC 5.4.99.5), encoded by WP_024343825.1.
Subsystem: salinosporamide A biosynthesis

- glycocholate + H2O → cholate + glycine in the system. glycocholate hydrolase (EC 3.5.1.24), encoded by WP_045798070.1.
Subsystem: glycocholate metabolism (bacteria)

- ACTN + CoA + NAD+ → acetaldehyde + acetyl-CoA + NADH + H+ in the system. acetoin dehydrogenase (EC 2.3.1.190), encoded by WP_045798051.1 or WP_045798052.1.
Subsystem: acetoin degradation

- ATP + CMP ⇌ ADP + CDP in the system. CMP kinase;cytidine monophosphate kinase (EC 2.7.4.14, 2.7.4.25), encoded by cmk.
- ATP + CDP → ADP + CTP in the system. CDP kinase (EC 2.7.4.6), encoded by ndk.
Subsystem: CMP phosphorylation

- 2 L-1-PHOSPHATIDYL-GLYCEROL → CARDIOLIPIN + glycerol in the system. cardiolipin synthase, encoded by WP_039690719.1.
- CDP-DAG + sn-glycerol 3-phosphate → CMP + 1-(3-sn-phosphatidyl)-sn-glycerol 3-phosphate + H+ in the system. CDP-diacylglycerol glycerol-3-phosphate 3-phosphatidyltransferase;phosphatidylglycerophosphate synthase;CDP-diacylglycerol--glycerol-3-phosphate 3-phosphatidyltransferase;phosphatidylglycerolphosphate synthase (EC 2.7.8.5), encoded by WP_045798356.1.
Subsystem: cardiolipin biosynthesis I

- beta-D-glucopyranose 1-phosphate ⇌ beta-D-glucose 6-phosphate in the system. beta-phosphoglucomutase (EC 5.4.2.6), encoded by WP_045797722.1 or WP_045797729.1.
Subsystem: kojibiose degradation

- beta-D-glucopyranose 1-phosphate ⇌ beta-D-glucose 6-phosphate in the system. beta-phosphoglucomutase (EC 5.4.2.6), encoded by WP_045797722.1 or WP_045797729.1.
Subsystem: maltose degradation

- beta-D-glucopyranose 1-phosphate ⇌ beta-D-glucose 6-phosphate in the system. beta-phosphoglucomutase (EC 5.4.2.6), encoded by WP_045797722.1 or WP_045797729.1.
Subsystem: trehalose degradation III

- ATP + L-aspartate → ADP + L-aspartyl-4-phosphate in the system. aspartate kinase;aspartokinase (EC 2.7.2.4), encoded by ACN0NP_RS06560.
- L-aspartate 4-semialdehyde + NADP+ + phosphate ⇌ L-aspartyl-4-phosphate + NADPH + H+ in the system. aspartate semialdehyde dehydrogenase;aspartate-beta-semialdehyde dehydrogenase;aspartate-semialdehyde dehydrogenase (EC 1.2.1.11), encoded by WP_045797910.1.
Subsystem: 3-dehydroquinate biosynthesis II (archaea)

- ATP + L-aspartate → ADP + L-aspartyl-4-phosphate in the system. aspartate kinase;aspartokinase (EC 2.7.2.4), encoded by ACN0NP_RS06560.
- L-aspartate 4-semialdehyde + NADP+ + phosphate ⇌ L-aspartyl-4-phosphate + NADPH + H+ in the system. aspartate semialdehyde dehydrogenase;aspartate-beta-semialdehyde dehydrogenase;aspartate-semialdehyde dehydrogenase (EC 1.2.1.11), encoded by WP_045797910.1.
Subsystem: L-homoserine biosynthesis

- ATP + L-aspartate → ADP + L-aspartyl-4-phosphate in the system. aspartate kinase;aspartokinase (EC 2.7.2.4), encoded by ACN0NP_RS06560.
- L-aspartate 4-semialdehyde + NADP+ + phosphate ⇌ L-aspartyl-4-phosphate + NADPH + H+ in the system. aspartate semialdehyde dehydrogenase;aspartate-beta-semialdehyde dehydrogenase;aspartate-semialdehyde dehydrogenase (EC 1.2.1.11), encoded by WP_045797910.1.
Subsystem: ectoine biosynthesis

- ATP + L-aspartate → ADP + L-aspartyl-4-phosphate in the system. aspartate kinase;aspartokinase (EC 2.7.2.4), encoded by ACN0NP_RS06560.
- L-aspartate 4-semialdehyde + NADP+ + phosphate ⇌ L-aspartyl-4-phosphate + NADPH + H+ in the system. aspartate semialdehyde dehydrogenase;aspartate-beta-semialdehyde dehydrogenase;aspartate-semialdehyde dehydrogenase (EC 1.2.1.11), encoded by WP_045797910.1.
Subsystem: grixazone biosynthesis

- ATP + L-aspartate → ADP + L-aspartyl-4-phosphate in the system. aspartate kinase;aspartokinase (EC 2.7.2.4), encoded by ACN0NP_RS06560.
- L-aspartate 4-semialdehyde + NADP+ + phosphate ⇌ L-aspartyl-4-phosphate + NADPH + H+ in the system. aspartate semialdehyde dehydrogenase;aspartate-beta-semialdehyde dehydrogenase;aspartate-semialdehyde dehydrogenase (EC 1.2.1.11), encoded by WP_045797910.1.
Subsystem: norspermidine biosynthesis

- ATP + L-aspartate → ADP + L-aspartyl-4-phosphate in the system. aspartate kinase;aspartokinase (EC 2.7.2.4), encoded by ACN0NP_RS06560.
- L-aspartate 4-semialdehyde + NADP+ + phosphate ⇌ L-aspartyl-4-phosphate + NADPH + H+ in the system. aspartate semialdehyde dehydrogenase;aspartate-beta-semialdehyde dehydrogenase;aspartate-semialdehyde dehydrogenase (EC 1.2.1.11), encoded by WP_045797910.1.
Subsystem: spermidine biosynthesis II

- L-asparagine + H2O → ammonium + L-aspartate in the system. L-asparaginase (EC 3.5.1.38, 3.5.1.1), encoded by WP_024343594.1.
Subsystem: L-asparagine degradation I

- L-asparagine + H2O → ammonium + L-aspartate in the system. L-asparaginase (EC 3.5.1.38, 3.5.1.1), encoded by WP_024343594.1.
- 2-oxoglutarate + L-aspartate ⇌ L-glutamate + oxaloacetate in the system. aspartate aminotransferase;aspartate transaminase (EC 2.6.1.1), encoded by ACN0NP_RS01805 or WP_045797775.1.
Subsystem: L-asparagine degradation III (mammalian)

- L-asparagine + H2O → ammonium + L-aspartate in the system. L-asparaginase (EC 3.5.1.38, 3.5.1.1), encoded by WP_024343594.1.
Subsystem: superpathway of L-aspartate and L-asparagine biosynthesis

- ammonium + ATP + L-aspartate → AMP + L-asparagine + diphosphate + H+ in the system. L-aspartate:ammonia ligase (AMP-forming);asparagine synthetase (EC 6.3.1.1), encoded by asnA.
Subsystem: L-asparagine biosynthesis II

- ATP + L-aspartate + L-citrulline → AMP + L-arginino-succinate + diphosphate + H+ in the system. arginosuccinate synthetase;argininosuccinate synthase (EC 6.3.4.5), encoded by ACN0NP_RS04010.
- L-arginino-succinate ⇌ L-arginine + fumarate in the system. argininosuccinate lyase;argininosuccinase (EC 4.3.2.1), encoded by WP_045798583.1.
Subsystem: nitric oxide biosynthesis II (mammals)

- ATP + L-aspartate + L-citrulline → AMP + L-arginino-succinate + diphosphate + H+ in the system. arginosuccinate synthetase;argininosuccinate synthase (EC 6.3.4.5), encoded by ACN0NP_RS04010.
- L-arginino-succinate ⇌ L-arginine + fumarate in the system. argininosuccinate lyase;argininosuccinase (EC 4.3.2.1), encoded by WP_045798583.1.
Subsystem: urea cycle

- L-Arabinose ⇌ L-ribulose in the system. L-arabinose isomerase (EC 5.3.1.4), encoded by WP_099046270.1.
- L-ribulose 5-phosphate ⇌ D-xylulose 5-phosphate in the system. L-ribulose-5-phosphate 4-epimerase (EC 5.1.3.4), encoded by WP_021141502.1.
Subsystem: L-arabinose degradation I

- chorismate + L-glutamine ⇌ anthranilate + L-glutamate + H+ + pyruvate in the system. anthranilate synthase (EC 4.1.3.27), encoded by WP_045798154.1 or WP_045798155.1 or WP_045798156.1.
Subsystem: 4-hydroxy-2(1H)-quinolone biosynthesis

- chorismate + L-glutamine ⇌ anthranilate + L-glutamate + H+ + pyruvate in the system. anthranilate synthase (EC 4.1.3.27), encoded by WP_045798154.1 or WP_045798155.1 or WP_045798156.1.
Subsystem: acridone alkaloid biosynthesis

- dTDP-4-dehydro-beta-L-rhamnose + NADH + H+ → dTDP-L-pneumose + NAD+ in the system. dTDP-6-deoxy-L-talose 4-dehydrogenase (EC 1.1.1.339), encoded by WP_024344189.1.
Subsystem: superpathway of dTDP-glucose-derived O-antigen building blocks biosynthesis

- melibiose + H2O → Galactose + D-Glucose in the system. alpha-galactosidase;melibiose alpha-galactosidase (EC 3.2.1.22), encoded by WP_045797883.1 or WP_045798256.1 or WP_045798268.1 or WP_045798393.1. PMID 5418105, 976079.
Subsystem: melibiose degradation

- ethanol + NAD+ ⇌ acetaldehyde + NADH + H+ in the system. alcohol dehydrogenase;ethanol dehydrogenase;NAD-dependent alcohol dehydrogenase;ethanol:NAD+ oxidoreductase (EC 1.1.1.1), encoded by adhE.
Subsystem: acetaldehyde biosynthesis I

- ethanol + NAD+ ⇌ acetaldehyde + NADH + H+ in the system. alcohol dehydrogenase;ethanol dehydrogenase;NAD-dependent alcohol dehydrogenase;ethanol:NAD+ oxidoreductase (EC 1.1.1.1), encoded by adhE.
Subsystem: chitin degradation to ethanol

- ethanol + NAD+ ⇌ acetaldehyde + NADH + H+ in the system. alcohol dehydrogenase;ethanol dehydrogenase;NAD-dependent alcohol dehydrogenase;ethanol:NAD+ oxidoreductase (EC 1.1.1.1), encoded by adhE.
- acetaldehyde + CoA + NAD+ ⇌ acetyl-CoA + NADH + H+ in the system. acetaldehyde dehydrogenase (acylating);acetaldehyde dehydrogenase (acetylating);acylating aldehyde dehydrogenase (EC 1.2.1.10), encoded by adhE.
Subsystem: ethanol degradation I

- ethanol + NAD+ ⇌ acetaldehyde + NADH + H+ in the system. alcohol dehydrogenase;ethanol dehydrogenase;NAD-dependent alcohol dehydrogenase;ethanol:NAD+ oxidoreductase (EC 1.1.1.1), encoded by adhE.
Subsystem: ethanol degradation II

- ethanol + NAD+ ⇌ acetaldehyde + NADH + H+ in the system. alcohol dehydrogenase;ethanol dehydrogenase;NAD-dependent alcohol dehydrogenase;ethanol:NAD+ oxidoreductase (EC 1.1.1.1), encoded by adhE.
Subsystem: pyruvate fermentation to ethanol II

- ethanol + NAD+ ⇌ acetaldehyde + NADH + H+ in the system. alcohol dehydrogenase;ethanol dehydrogenase;NAD-dependent alcohol dehydrogenase;ethanol:NAD+ oxidoreductase (EC 1.1.1.1), encoded by adhE.
- acetaldehyde + CoA + NAD+ ⇌ acetyl-CoA + NADH + H+ in the system. acetaldehyde dehydrogenase (acylating);acetaldehyde dehydrogenase (acetylating);acylating aldehyde dehydrogenase (EC 1.2.1.10), encoded by adhE.
Subsystem: pyruvate fermentation to ethanol III

- L-alanine ⇌ D-alanine in the system. alanine racemase (EC 5.1.1.1), encoded by alr.
Subsystem: L-alanine biosynthesis I

- L-alanine ⇌ D-alanine in the system. alanine racemase (EC 5.1.1.1), encoded by alr.
Subsystem: L-alanine degradation I

- 2-oxoglutarate + L-alanine ⇌ L-glutamate + pyruvate in the system. alanine aminotransferase;alanine:2-oxoglutarate aminotransferase;alanine transaminase;glutamatemdashpyruvate aminotransferase;L-alanine:2-oxoglutarate aminotransferase (EC 2.6.1.2), encoded by ACN0NP_RS03060.
Subsystem: L-alanine biosynthesis II

- 2-oxoglutarate + L-alanine ⇌ L-glutamate + pyruvate in the system. alanine aminotransferase;alanine:2-oxoglutarate aminotransferase;alanine transaminase;glutamatemdashpyruvate aminotransferase;L-alanine:2-oxoglutarate aminotransferase (EC 2.6.1.2), encoded by ACN0NP_RS03060.
Subsystem: L-alanine degradation II (to D-lactate)

- 2-oxoglutarate + L-alanine ⇌ L-glutamate + pyruvate in the system. alanine aminotransferase;alanine:2-oxoglutarate aminotransferase;alanine transaminase;glutamatemdashpyruvate aminotransferase;L-alanine:2-oxoglutarate aminotransferase (EC 2.6.1.2), encoded by ACN0NP_RS03060.
Subsystem: L-alanine degradation III

- adenine + 5-phospho-alpha-D-ribose 1-diphosphate → AMP + diphosphate in the system. adenine phosphoribosyltransferase (EC 2.4.2.7), encoded by ACN0NP_RS08275.
Subsystem: (aminomethyl)phosphonate degradation

- adenosine + phosphate ⇌ adenine + alpha-D-ribose-1-phosphate in the system. adenosine phosphorylase (EC 2.4.2.1), encoded by WP_024344726.1.
- adenine + 5-phospho-alpha-D-ribose 1-diphosphate → AMP + diphosphate in the system. adenine phosphoribosyltransferase (EC 2.4.2.7), encoded by ACN0NP_RS08275.
Subsystem: adenine and adenosine salvage I

- adenosine + H2O → adenine + D-Ribose in the system. adenosine nucleosidase (EC 3.2.2.7), encoded by WP_045797714.1.
- adenine + 5-phospho-alpha-D-ribose 1-diphosphate → AMP + diphosphate in the system. adenine phosphoribosyltransferase (EC 2.4.2.7), encoded by ACN0NP_RS08275.
Subsystem: adenine and adenosine salvage II

- adenine + 5-phospho-alpha-D-ribose 1-diphosphate → AMP + diphosphate in the system. adenine phosphoribosyltransferase (EC 2.4.2.7), encoded by ACN0NP_RS08275.
Subsystem: glyphosate degradation III

- adenosine + phosphate ⇌ adenine + alpha-D-ribose-1-phosphate in the system. adenosine phosphorylase (EC 2.4.2.1), encoded by WP_024344726.1.
- adenosine + H+ + H2O → ammonium + inosine in the system. adenosine deaminase (EC 3.5.4.4), encoded by WP_045797738.1.
Subsystem: adenine and adenosine salvage V